AGORA2 Streptococcus agalactiae CCUG 37740: Starch and sucrose metabolism
Organism: Streptococcus agalactiae CCUG 37740
19 reactions and 12 genes.

1. beta-fructofuranosidase (FFSD), EC 3.2.1.26
   H2O + Sucrose 6-phosphate -> D-Fructose + D-Glucose 6-phosphate  (cytosol)

2. glycogen synthase (ADPGlc) (GLCS1), EC 2.4.1.21
   ADP alpha-D-glucoside(2-) -> ADP + Glycogen + H+  (cytosol)
   Genes: SAG0063_RS112560

3. glycogen phosphorylase (GLCP)
   Glycogen + phosphate -> D-Glucose 1-phosphate  (cytosol)
   Genes: SAG0063_RS111275 or glgP [WP_000197731.1]

4. 3 phospho D glyceroyl phosphate alpha D glucose 1 phosphate 6 phosphotransferase (G16BPSi)
   3-Phospho-D-glyceroyl phosphate + D-Glucose 1-phosphate -> 3-Phospho-D-glycerate + Alpha-D-Glucose 1,6-bisphosphate  (cytosol)
   Genes: SAG0063_RS112300

5. D Glucose 1 phosphate D glucose 1 phosphate 6 phosphotransferase irreversible (G1PPTi)
   2 D-Glucose 1-phosphate + H+ -> Alpha-D-Glucose 1,6-bisphosphate + D-glucose  (cytosol)
   Genes: WP_001062634.1

6. Sucrose:sucrose 1F-beta-D-fructosyltransferase (S1FBFRCTSLT)
   2 Sucrose <-> 1F-beta-D-Fructosylsucrose + D-glucose  (cytosol)
   Genes: SAG0063_RS114780 or QOR44_RS01680 [WP_000276183.1]

7. Maltodextrin phosphorylase (maltopentaose) (MLTP1), EC 2.4.1.1
   maltopentaose + phosphate <-> D-Glucose 1-phosphate + Maltotetraose  (cytosol)
   Genes: glgP [WP_000197731.1] or SAG0063_RS111275

8. Maltodextrin phosphorylase (maltohexaose) (MLTP2), EC 2.4.1.1
   Maltohexaose + phosphate <-> D-Glucose 1-phosphate + maltopentaose  (cytosol)
   Genes: SAG0063_RS111275 or glgP [WP_000197731.1]

9. Maltodextrin phosphorylase (maltoheptaose) (MLTP3), EC 2.4.1.1
   maltoheptaose + phosphate <-> D-Glucose 1-phosphate + Maltohexaose  (cytosol)
   Genes: SAG0063_RS111275 or glgP [WP_000197731.1]

10. Amylomaltase (maltohexaose) (AMALT4), EC 2.4.1.25
   Maltose + Maltohexaose -> D-glucose + maltoheptaose  (cytosol)
   Genes: SAG0063_RS111270

11. Amylomaltase (maltopentaose) (AMALT3), EC 2.4.1.25
   Maltose + maltopentaose -> D-glucose + Maltohexaose  (cytosol)
   Genes: SAG0063_RS111270

12. Amylomaltase (maltotetraose) (AMALT2), EC 2.4.1.25
   Maltose + Maltotetraose -> D-glucose + maltopentaose  (cytosol)
   Genes: SAG0063_RS111270

13. maltose-6-phosphate hydrolase (MALT6PH), EC 3.2.1.122
   H2O + Maltose 6-phosphate -> D-Glucose 6-phosphate + D-glucose  (cytosol)

14. Maltodextrin Glucosidase (Maltotriose) (MLTG1), EC 3.2.1.20
   H2O + maltotriose -> D-glucose + Maltose  (cytosol)

15. Amylomaltase (maltotriose) (AMALT1), EC 2.4.1.25
   Maltose + maltotriose -> D-glucose + Maltotetraose  (cytosol)
   Genes: SAG0063_RS111270

16. maltose O-acetyltransferase (MALTATr), EC 2.3.1.79
   Acetyl-CoA + Maltose <-> Acetyl-maltose + CoA  (cytosol)
   Genes: SAG0063_RS115960

17. pullulane hydrolysis by alpha-1,6 pullulanase and alpha-amylase (PULLe), EC 3.2.1.41
   399 H2O + pullulan (n=1200 repeat units, alpha-1,4 and alph-1,6 bounds) -> 400 maltotriose  (extracellular space)

18. trehalose-6-phosphate hydrolase (TRE6PH), EC 3.2.1.93
   H2O + alpha,alpha-Trehalose 6-phosphate -> D-Glucose 6-phosphate + D-glucose  (cytosol)
   Genes: SAG0063_RS116555

19. Alpha, Alpha-Trehalase (TREH), EC 3.2.1.28
   H2O + Trehalose -> 2 D-glucose  (cytosol)
   Genes: WP_000966723.1 or SAG0063_RS111925